Cardiolipin Biosynthesis CL(i-12:0/20:0/i-20:0/24:0) (SMP0246145)

Organism: Homo sapiens
Category: Metabolite Pathway / Metabolic

Reactions among these elements
1. Dihydroxyacetone phosphate + NADH => Glycerol 3-phosphate + NAD; catalysed by Glycerol-3-phosphate dehydrogenase [NAD(+)], cytoplasmic (GPD1)
2. Isododecanoyl-CoA + Glycerol 3-phosphate => Coenzyme A + LysoPA(i-12:0/0:0); catalysed by Glycerol-3-phosphate acyltransferase (GPAM)

Proteins
Glycerol-3-phosphate dehydrogenase [NAD(+)], cytoplasmic (GPD1, P21695); 1-Acyl-sn-glycerol-3-phosphate acyltransferase epsilon (AGPAT5, Q9NUQ2); Phosphatidate cytidylyltransferase 2 (CDS2, O95674); CDP-diacylglycerol--glycerol-3-phosphate 3-phosphatidyltransferase, mitochondrial (PGS1, Q32NB8); Phosphatidylglycerophosphatase and protein-tyrosine phosphatase 1 (PTPMT1, Q8WUK0); Cardiolipin synthase (CRLS1, Q9UJA2); Glycerol-3-phosphate acyltransferase

Genes in the diagram
GPAM

Metabolites
Coenzyme A; Cytidine monophosphate; Cytidine triphosphate; Dihydroxyacetone phosphate; Eicosanoyl-CoA; Glycerol 3-phosphate; Hydrogen Ion; Isododecanoyl-CoA; LysoPA(i-12:0/0:0); NAD; NADH; PG(16:0/16:0); Phosphate; Pyrophosphate; Water

Description
Cardiolipin (CL) is an important component of the inner mitochondrial membrane where it constitutes about 20% of the total lipid composition. It is essential for the optimal function of numerous enzymes that are involved in mitochondrial energy metabolism (Wikipedia). Cardiolipin biosynthesis occurs mainly in the mitochondria, but there also exists an alternative synthesis route for CDP-diacylglycerol that takes place in the endoplasmic reticulum. This second route may supplement this pathway. All membrane-localized enzymes are coloured dark green in the image. First, dihydroxyacetone phosphate (or glycerone phosphate) from glycolysis is used by the cytosolic enzyme glycerol-3-phosphate dehydrogenase [NAD(+)] to synthesize sn-glycerol 3-phosphate. Second, the mitochondrial outer membrane enzyme glycerol-3-phosphate acyltransferase esterifies an acyl-group to the sn-1 position of sn-glycerol 3-phosphate to form 1-acyl-sn-glycerol 3-phosphate (lysophosphatidic acid or LPA). Third, the enzyme 1-acyl-sn-glycerol-3-phosphate acyltransferase converts LPA into phosphatidic acid (PA or 1,2-diacyl-sn-glycerol 3-phosphate) by esterifying an acyl-group to the sn-2 position of the glycerol backbone. PA is then transferred to the inner mitochondrial membrane to continue cardiolipin synthesis. Fourth, magnesium-dependent phosphatidate cytidylyltransferase catalyzes the conversion of PA into CDP-diacylglycerol. Fifth, CDP-diacylglycerol--glycerol-3-phosphate 3-phosphatidyltransferase synthesizes phosphatidylglycerophosphate (PGP). Sixth, phosphatidylglycerophosphatase and protein-tyrosine phosphatase dephosphorylates PGP to form phosphatidylglycerol (PG). Last, cardiolipin synthase catalyzes the synthesis of cardiolipin by transferring a phosphatidyl group from a second CDP-diacylglycerol to PG. It requires a divalent metal cation cofactor.

References
PMID 16678169, PMID 21173190, PMID 22409430, PMID 18238778, PMID 16460752, PMID 24549054, PMID 7772607, PMID 14702039, PMID 17974005